One subsystem of Lactobacillus salivarius strain LMG 14477 (Tjmoutinho/Lactobacillus), a genome-scale metabolic model of Ligilactobacillus salivarius: 8 reactions and 8 genes.
The model file names no subsystems; reactions are grouped by the subsystem or pathway that their identifiers have in BiGG, VMH, KEGG or MetaCyc, so a group may be only a fragment of its pathway.

1. ATP:(R)-mevalonate 5-phosphotransferase, EC 2.7.1.36
   ATP + Mevalonic acid <-> ADP + H+ + 5-phosphomevalonate  (cytosol)
   Genes: 1624__SBML_DOTESBML_DOT__peg_._811 or 1624__SBML_DOTESBML_DOT__peg_._1669

2. ATP:(R)-5-phosphomevalonate phosphotransferase, EC 2.7.4.2
   ATP + H+ + 5-phosphomevalonate <-> ADP + 5-diphosphomevalonate  (cytosol)
   Genes: 1624__SBML_DOTESBML_DOT__peg_._809

3. ATP:(R)-5-diphosphomevalonate carboxy-lyase (adding ATP; isopentenyl-diphosphate-forming), EC 4.1.1.33
   ATP + 5-diphosphomevalonate -> ADP + Phosphate + CO2 + Isopentenyldiphosphate  (cytosol)
   Genes: 1624__SBML_DOTESBML_DOT__peg_._810

4. Isopentenyl-diphosphate delta3-delta2-isomerase, EC 5.3.3.2
   Isopentenyldiphosphate <-> DMAPP  (cytosol)
   Genes: 1624__SBML_DOTESBML_DOT__peg_._808

5. Dimethylallyl-diphosphate:isopentenyl-diphosphate, EC 2.5.1.1
   Isopentenyldiphosphate + DMAPP -> PPi + H+ + Geranyldiphosphate  (cytosol)
   Genes: 1624__SBML_DOTESBML_DOT__peg_._663

6. Geranyl-diphosphate:isopentenyl-diphosphate geranyltrans-transferase, EC 2.5.1.10
   Isopentenyldiphosphate + Geranyldiphosphate -> PPi + H+ + Farnesyldiphosphate  (cytosol)
   Genes: 1624__SBML_DOTESBML_DOT__peg_._663 or 1624__SBML_DOTESBML_DOT__peg_._663

7. Undecaprenyl diphosphate synthase, EC 2.5.1.31
   8 Isopentenyldiphosphate + Farnesyldiphosphate <-> 8 PPi + 8 H+ + Bactoprenyl diphosphate  (cytosol)
   Genes: 1624__SBML_DOTESBML_DOT__peg_._690

8. (R)-Mevalonate:NAD+ oxidoreductase (CoA-acetylating), EC 1.1.1.88
   2 NAD + CoA + Mevalonic acid <-> 2 NADH + 2 H+ + HMG-CoA  (cytosol)
   Genes: 1624__SBML_DOTESBML_DOT__peg_._320

Subsystem: Terpenoid backbone biosynthesis